AGORA2 Cutibacterium acnes HL053PA2: Lipopolysaccharide biosynthesis
Organism: Cutibacterium acnes HL053PA2
3 reactions and 4 genes.

- phosphate + Sucrose ⇌ D-Fructose + D-Glucose 1-phosphate in the cytosol. Glucosyltransferase IV, reversible (EC 2.4.1.-), encoded by HMPREF9565_RS02510.
- D-Glycero-D-manno-heptose 1,7-bisphosphate + H2O → D-Glycero-D-manno-heptose 1-phosphate + phosphate in the cytosol. D-glycero-D-manno-heptose 1,7-bisphosphate phosphatase (EC 3.1.3.82, 3.1.3.83), encoded by WP_032496928.1.
- CTP + 3-Deoxy-D-manno-2-octulosonate → CMP-3-deoxy-D-manno-octulosonate + Diphosphate in the cytosol. 3-deoxy-manno-octulosonate cytidylyltransferase (EC 2.7.7.38), encoded by HMPREF9565_RS10240 or WP_002516978.1.

Genes: HMPREF9565_RS02510, WP_032496928.1, HMPREF9565_RS10240, WP_002516978.1